Biosynthesis of cofactors - Apostichopus japonicus (Japanese sea cucumber)
KEGG pathway ajj01240
Organism: Apostichopus japonicus (Japanese sea cucumber) (Eukaryotes > Animals > other Deuterostomes > Echinoderms)
The steps and any description are KEGG's general ones. This genome's genes are matched to them by orthology.
Only part of this genome's gene assignments is listed here.
Class: Pathway map

Heme biosynthesis, animals and fungi, glycine => heme (module M00868, complete in this genome):
1) Glycine => 5-Aminolevulinate. Succinyl-CoA + Glycine <=> 5-Aminolevulinate + CoA + CO2 (R00830, EC 2.3.1.37). Catalysed by 5-aminolevulinate synthase: 139960897.
2) 5-Aminolevulinate => Porphobilinogen. 2 5-Aminolevulinate <=> Porphobilinogen + 2 H2O (R00036, EC 4.2.1.24). Catalysed by porphobilinogen synthase: 139964360.
3) Porphobilinogen => Hydroxymethylbilane. 4 Porphobilinogen + H2O <=> Hydroxymethylbilane + 4 Ammonia (R00084, EC 2.5.1.61). Catalysed by hydroxymethylbilane synthase: 139978016.
4) Hydroxymethylbilane => Uroporphyrinogen III. Hydroxymethylbilane <=> Uroporphyrinogen III + H2O (R03165, EC 4.2.1.75). Catalysed by uroporphyrinogen-III synthase: 139962136.
5) Uroporphyrinogen III => Coproporphyrinogen III. Uroporphyrinogen III <=> Coproporphyrinogen III + 4 CO2 (R03197, EC 4.1.1.37). Catalysed by uroporphyrinogen decarboxylase: 139979638.
6) Coproporphyrinogen III => Protoporphyrinogen IX. Coproporphyrinogen III + Oxygen <=> Protoporphyrinogen IX + 2 CO2 + 2 H2O (R03220, EC 1.3.3.3). Catalysed by coproporphyrinogen III oxidase: 139963118.
7) Protoporphyrinogen IX => Protoporphyrin. Protoporphyrinogen IX + 3 Oxygen <=> Protoporphyrin + 3 Hydrogen peroxide (R03222, EC 1.3.3.4). Catalysed by protoporphyrinogen/coproporphyrinogen III oxidase: 139976915.
8) Protoporphyrin => Heme. Protoporphyrin + Fe2+ <=> Heme + 2 H+ (R00310, EC 4.98.1.1). Catalysed by protoporphyrin/coproporphyrin ferrochelatase: 139966654.

Ascorbate biosynthesis, animals, glucose-1P => ascorbate (module M00129, complete in this genome):
1) D-Glucose 1-phosphate => UDP-glucose. UTP + D-Glucose 1-phosphate <=> Diphosphate + UDP-glucose (R00289, EC 2.7.7.9). Catalysed by UTP--glucose-1-phosphate uridylyltransferase: 139971905.
2) UDP-glucose => UDP-glucuronate. UDP-glucose + H2O + 2 NAD+ <=> UDP-glucuronate + 2 NADH + 2 H+ (R00286, EC 1.1.1.22). Catalysed by UDPglucose 6-dehydrogenase: 139978203.
3) UDP-glucuronate => beta-D-Glucuronoside. UDP-glucuronate + ROH <=> UDP + beta-D-Glucuronoside (R01383, EC 2.4.1.17). Catalysed by glucuronosyltransferase: 139965667, 139966082, 139966084, 139969028, 139974136, 139974412, 139974763, 139974821, 139978189, 139978286, 139978798, 139979228, 139980690, 139985029.
4) beta-D-Glucuronoside => D-Glucuronate. H2O + beta-D-Glucuronoside <=> D-Glucuronate + Alcohol (R01478, EC 3.2.1.31). Catalysed by beta-glucuronidase: 139981125.
5) D-Glucuronate => L-Gulonate. L-Gulonate + NADP+ <=> D-Glucuronate + NADPH + H+ (R01481, EC 1.1.1.2). Catalysed by alcohol dehydrogenase (NADP+): 139981135, 139983216.
6) L-Gulonate => L-Gulono-1,4-lactone. L-Gulono-1,4-lactone + H2O <=> L-Gulonate (R02933, EC 3.1.1.17). Catalysed by gluconolactonase: 139974057.
7) L-Gulono-1,4-lactone => Ascorbate. L-Gulono-1,4-lactone + Oxygen <=> L-xylo-Hexulonolactone + Hydrogen peroxide (R03184, EC 1.1.3.8). Catalysed by L-gulonolactone oxidase: 139969171, 139984054. Then: Ascorbate <=> L-xylo-Hexulonolactone (R00647). Non-enzymatic. Alternatively: L-Gulono-1,4-lactone + Oxygen <=> Ascorbate + Hydrogen peroxide (R10053, EC 1.1.3.8). Catalysed by L-gulonolactone oxidase: 139969171, 139984054.

Adenine ribonucleotide biosynthesis, IMP => ADP,ATP (module M00049, complete in this genome):
1) IMP => N6-(1,2-Dicarboxyethyl)-AMP. GTP + IMP + L-Aspartate <=> GDP + Orthophosphate + N6-(1,2-Dicarboxyethyl)-AMP (R01135, EC 6.3.4.4). Catalysed by adenylosuccinate synthase: 139971246.
2) N6-(1,2-Dicarboxyethyl)-AMP => AMP. N6-(1,2-Dicarboxyethyl)-AMP <=> Fumarate + AMP (R01083, EC 4.3.2.2). Catalysed by adenylosuccinate lyase: 139959798.
3) AMP => ADP. ATP + AMP <=> 2 ADP (R00127, EC 2.7.4.3). Catalysed by adenylate kinase: 139963971, 139971691, 139984389; adenylate kinase: 139978238; adenylate/nucleoside-diphosphate kinase: 139962557. Alternatively: Nucleoside triphosphate + AMP <=> NDP + ADP (R00333, EC 2.7.4.10). Catalysed by nucleoside-triphosphate--adenylate kinase: 139981940.
4) ADP => ATP. ATP + NDP <=> ADP + Nucleoside triphosphate (R00331, EC 2.7.4.6). Catalysed by nucleoside-diphosphate kinase: 139973055, 139975464, 139980233; adenylate/nucleoside-diphosphate kinase: 139962557.

Pyrimidine ribonucleotide biosynthesis, UMP => UDP/UTP,CDP/CTP (module M00052, complete in this genome):
1) UMP <=> UDP. ATP + UMP <=> ADP + UDP (R00158, EC 2.7.4.14). Catalysed by UMP-CMP kinase: 139977291.
2) UDP <=> UTP. ATP + UDP <=> ADP + UTP (R00156, EC 2.7.4.6). Catalysed by nucleoside-diphosphate kinase: 139973055, 139975464, 139980233; adenylate/nucleoside-diphosphate kinase: 139962557.
3) UTP => CTP. ATP + UTP + Ammonia <=> ADP + Orthophosphate + CTP (R00571, EC 6.3.4.2). Catalysed by CTP synthase: 139962665. Alternatively: ATP + UTP + L-Glutamine + H2O <=> ADP + Orthophosphate + CTP + L-Glutamate (R00573, EC 6.3.4.2). Catalysed by CTP synthase: 139962665.
4) CTP <=> CDP. ATP + CDP <=> ADP + CTP (R00570, EC 2.7.4.6). Catalysed by nucleoside-diphosphate kinase: 139973055, 139975464, 139980233; adenylate/nucleoside-diphosphate kinase: 139962557.

C1-unit interconversion, eukaryotes (module M00141, complete in this genome):
1) Tetrahydrofolate => 5,10-Methylenetetrahydrofolate. 5,10-Methylenetetrahydrofolate + Glycine + H2O <=> Tetrahydrofolate + L-Serine (R00945, EC 2.1.2.1). Catalysed by glycine hydroxymethyltransferase: 139960024, 139966592.
2) 5,10-Methylenetetrahydrofolate <=> 5,10-Methenyltetrahydrofolate. 5,10-Methylenetetrahydrofolate + NADP+ <=> 5,10-Methenyltetrahydrofolate + NADPH (R01220, EC 1.5.1.5). Catalysed by methylenetetrahydrofolate dehydrogenase (NADP+) / methenyltetrahydrofolate cyclohydrolase / formyltetrahydrofolate synthetase: 139970657. Alternatively: 5,10-Methylenetetrahydrofolate + NAD+ <=> 5,10-Methenyltetrahydrofolate + NADH (R01218, EC 1.5.1.15). Catalysed by methylenetetrahydrofolate dehydrogenase(NAD+) / 5,10-methenyltetrahydrofolate cyclohydrolase: 139969045.
3) 5,10-Methenyltetrahydrofolate <=> 10-Formyltetrahydrofolate. 5,10-Methenyltetrahydrofolate + H2O <=> 10-Formyltetrahydrofolate + H+ (R01655, EC 3.5.4.9). Catalysed by methylenetetrahydrofolate dehydrogenase (NADP+) / methenyltetrahydrofolate cyclohydrolase / formyltetrahydrofolate synthetase: 139970657; methylenetetrahydrofolate dehydrogenase(NAD+) / 5,10-methenyltetrahydrofolate cyclohydrolase: 139969045.
4) 10-Formyltetrahydrofolate => Tetrahydrofolate. Tetrahydrofolate + Formate + ATP <=> ADP + Orthophosphate + 10-Formyltetrahydrofolate (R00943, EC 6.3.4.3). Catalysed by methylenetetrahydrofolate dehydrogenase (NADP+) / methenyltetrahydrofolate cyclohydrolase / formyltetrahydrofolate synthetase: 139970657.

Coenzyme A biosynthesis, pantothenate => CoA (module M00120, complete in this genome):
1) Pantothenate => D-4'-Phosphopantothenate. ATP + Pantothenate <=> ADP + D-4'-Phosphopantothenate (R03018, EC 2.7.1.33). Catalysed by type II pantothenate kinase: 139968118.
2) D-4'-Phosphopantothenate => (R)-4'-Phosphopantothenoyl-L-cysteine. ATP + D-4'-Phosphopantothenate + L-Cysteine <=> AMP + Diphosphate + (R)-4'-Phosphopantothenoyl-L-cysteine (R04230, EC 6.3.2.51). Catalysed by phosphopantothenate---cysteine ligase (ATP): 139966087.
3) (R)-4'-Phosphopantothenoyl-L-cysteine => Pantetheine 4'-phosphate. (R)-4'-Phosphopantothenoyl-L-cysteine <=> Pantetheine 4'-phosphate + CO2 (R03269, EC 4.1.1.36). Catalysed by phosphopantothenoylcysteine decarboxylase: 139979135.
4) Pantetheine 4'-phosphate => Dephospho-CoA. ATP + Pantetheine 4'-phosphate <=> Diphosphate + Dephospho-CoA (R03035, EC 2.7.7.3). Catalysed by phosphopantetheine adenylyltransferase / dephospho-CoA kinase: 139959002.
5) Dephospho-CoA => CoA. ATP + Dephospho-CoA <=> ADP + CoA (R00130, EC 2.7.1.24). Catalysed by dephospho-CoA kinase: 139958960; phosphopantetheine adenylyltransferase / dephospho-CoA kinase: 139959002.

Molybdenum cofactor biosynthesis, GTP => molybdenum cofactor (module M00880, complete in this genome):
1) GTP => (8S)-3',8-Cyclo-7,8-dihydroguanosine 5'-triphosphate. GTP + S-Adenosyl-L-methionine + Reduced acceptor <=> (8S)-3',8-Cyclo-7,8-dihydroguanosine 5'-triphosphate + 5'-Deoxyadenosine + L-Methionine + Acceptor (R09394, EC 4.1.99.22). Catalysed by GTP 3',8-cyclase / cyclic pyranopterin monophosphate synthase: 139970460.
2) (8S)-3',8-Cyclo-7,8-dihydroguanosine 5'-triphosphate => Precursor Z. (8S)-3',8-Cyclo-7,8-dihydroguanosine 5'-triphosphate + H2O <=> Precursor Z + Diphosphate (R11372, EC 4.6.1.17). Catalysed by GTP 3',8-cyclase / cyclic pyranopterin monophosphate synthase: 139970460.
3) Precursor Z => Molybdopterin. Precursor Z + 2 Thiocarboxy-[sulfur-carrier protein] <=> Molybdopterin + 2 Sulfur-carrier protein (R09395, EC 2.8.1.12). Catalysed by molybdopterin synthase catalytic subunit: 139978680.
4) Molybdopterin => Adenylated molybdopterin. ATP + Molybdopterin <=> Diphosphate + Adenylated molybdopterin (R09726, EC 2.7.7.75). Catalysed by gephyrin: 139970856.
5) Adenylated molybdopterin => Molybdoenzyme molybdenum cofactor. Adenylated molybdopterin + Molybdate <=> Molybdoenzyme molybdenum cofactor + AMP + H2O (R09735, EC 2.10.1.1). Catalysed by gephyrin: 139970856.

Lipoic acid biosynthesis, animals and bacteria, octanoyl-ACP => dihydrolipoyl-H => dihydrolipoyl-E2 (module M00883, complete in this genome):
1) Octanoyl-[acp] => [Glycine cleavage system H]-N6-octanoyl-L-lysine. Octanoyl-[acp] + Glycine cleavage system H <=> [Glycine cleavage system H]-N6-octanoyl-L-lysine + Acyl-carrier protein (R12428, EC 2.3.1.181). Catalysed by lipoyl(octanoyl) transferase 2: 139974634.
2) [Glycine cleavage system H]-N6-octanoyl-L-lysine => Dihydrolipoylprotein. [Glycine cleavage system H]-N6-octanoyl-L-lysine + [Fe-S] cluster scaffold protein carrying a [4Fe-4S]2+ cluster + 2 S-Adenosyl-L-methionine + 2 Reduced [2Fe-2S] ferredoxin + 8 H+ <=> Dihydrolipoylprotein + [Fe-S] cluster scaffold protein + 2 Hydrogen sulfide + 4 Fe2+ + 2 L-Methionine + 2 5'-Deoxyadenosine + 2 Oxidized [2Fe-2S] ferredoxin (R12424, EC 2.8.1.8). Catalysed by lipoyl synthase: 139980342.
3) Dihydrolipoylprotein => Enzyme N6-(dihydrolipoyl)lysine. Dihydrolipoylprotein + Lipoyl-carrier protein E2 <=> Glycine cleavage system H + Enzyme N6-(dihydrolipoyl)lysine (R12432, EC 2.3.1.204). Catalysed by lipoyltransferase 1: 139969440.

NAD biosynthesis, tryptophan => quinolinate => NAD (module M00912, partly present):
1) L-Tryptophan => L-Formylkynurenine. L-Tryptophan + Oxygen <=> L-Formylkynurenine (R00678, EC 1.13.11.11, 1.13.11.52). Catalysed by tryptophan 2,3-dioxygenase: 139975778, 139980362; indoleamine 2,3-dioxygenase: 139959467.
2) L-Formylkynurenine => L-Kynurenine. L-Formylkynurenine + H2O <=> Formate + L-Kynurenine (R01959, EC 3.5.1.9). Catalysed by arylformamidase: 139963732.
3) L-Kynurenine => 3-Hydroxy-L-kynurenine. L-Kynurenine + Oxygen + NADPH + H+ <=> 3-Hydroxy-L-kynurenine + NADP+ + H2O (R01960, EC 1.14.13.9). Catalysed by kynurenine 3-monooxygenase: 139959340.
4) 3-Hydroxy-L-kynurenine => 3-Hydroxyanthranilate. 3-Hydroxy-L-kynurenine + H2O <=> 3-Hydroxyanthranilate + L-Alanine (R02668, EC 3.7.1.3). Catalysed by kynureninase: 139984130.
5) 3-Hydroxyanthranilate => 2-Amino-3-carboxymuconate semialdehyde. Reaction R02665.
6) 2-Amino-3-carboxymuconate semialdehyde => Quinolinate. Quinolinate + H2O <=> 2-Amino-3-carboxymuconate semialdehyde (R04293). Non-enzymatic.
7) Quinolinate => Nicotinate D-ribonucleotide. Nicotinate D-ribonucleotide + Diphosphate + CO2 <=> Quinolinate + 5-Phospho-alpha-D-ribose 1-diphosphate (R03348, EC 2.4.2.19). Catalysed by nicotinate-nucleotide pyrophosphorylase (carboxylating): 139980576.
8) Nicotinate D-ribonucleotide => Deamino-NAD+. ATP + Nicotinate D-ribonucleotide <=> Diphosphate + Deamino-NAD+ (R03005, EC 2.7.7.1, 2.7.7.18). Catalysed by nicotinamide mononucleotide adenylyltransferase: 139967363.
9) Deamino-NAD+ => NAD+. ATP + Deamino-NAD+ + L-Glutamine + H2O <=> AMP + Diphosphate + NAD+ + L-Glutamate (R00257, EC 6.3.5.1). Catalysed by NAD+ synthase (glutamine-hydrolysing): 139965285.

Ubiquinone biosynthesis, eukaryotes, 4-hydroxybenzoate + polyprenyl-PP => ubiquinone (module M00128, partly present):
1) 4-Hydroxybenzoate + all-trans-Polyprenyl diphosphate => 4-Hydroxy-3-polyprenylbenzoate. all-trans-Polyprenyl diphosphate + 4-Hydroxybenzoate <=> 4-Hydroxy-3-polyprenylbenzoate + Diphosphate (R05000, EC 2.5.1.39). Catalysed by 4-hydroxybenzoate polyprenyltransferase: 139979509.
2) 4-Hydroxy-3-polyprenylbenzoate => 3,4-Dihydroxy-5-polyprenylbenzoate. Reaction R08770.
3) 3,4-Dihydroxy-5-polyprenylbenzoate => 3-Methoxy-4-hydroxy-5-polyprenylbenzoate. 3,4-Dihydroxy-5-polyprenylbenzoate + S-Adenosyl-L-methionine <=> 3-Methoxy-4-hydroxy-5-polyprenylbenzoate + S-Adenosyl-L-homocysteine (R08771, EC 2.1.1.114). Catalysed by polyprenyldihydroxybenzoate methyltransferase / 3-demethylubiquinol 3-O-methyltransferase: 139962654.
4) 3-Methoxy-4-hydroxy-5-polyprenylbenzoate => 2-Polyprenyl-6-methoxyphenol. 3-Methoxy-4-hydroxy-5-polyprenylbenzoate <=> 2-Polyprenyl-6-methoxyphenol + CO2 (R08772, EC 4.1.1.130). Catalysed by 4-hydroxy-3-methoxy-5-polyprenylbenzoate decarboxylase: 139963568.
5) 2-Polyprenyl-6-methoxyphenol => 2-Methoxy-6-all-trans-polyprenyl-1,4-benzoquinol. Reaction R13426.
6) 2-Methoxy-6-all-trans-polyprenyl-1,4-benzoquinol => 5-Methoxy-2-methyl-3-(all-trans-polyprenyl)benzene-1,4-diol. S-Adenosyl-L-methionine + 2-Methoxy-6-all-trans-polyprenyl-1,4-benzoquinol <=> S-Adenosyl-L-homocysteine + 5-Methoxy-2-methyl-3-(all-trans-polyprenyl)benzene-1,4-diol (R09737, EC 2.1.1.201). Catalysed by 2-methoxy-6-polyprenyl-1,4-benzoquinol methylase: 139980915.
7) 5-Methoxy-2-methyl-3-(all-trans-polyprenyl)benzene-1,4-diol => 2-Polyprenyl-3-methyl-6-methoxy-1,4-benzoquinone. Reaction R13456.
8) 2-Polyprenyl-3-methyl-6-methoxy-1,4-benzoquinone => 2-Polyprenyl-3-methyl-5-hydroxy-6-methoxy-1,4-benzoquinone. 2-Polyprenyl-3-methyl-6-methoxy-1,4-benzoquinone + NADH + Oxygen <=> 2-Polyprenyl-3-methyl-5-hydroxy-6-methoxy-1,4-benzoquinone + NAD+ + H2O (R13408, EC 1.14.13.253). Catalysed by 3-demethoxyubiquinone 3-hydroxylase (NADH): 139960537.
9) 2-Polyprenyl-3-methyl-5-hydroxy-6-methoxy-1,4-benzoquinone => Ubiquinone. 2-Polyprenyl-3-methyl-5-hydroxy-6-methoxy-1,4-benzoquinone + S-Adenosyl-L-methionine <=> Ubiquinone + S-Adenosyl-L-homocysteine (R08781, EC 2.1.1.64). Catalysed by polyprenyldihydroxybenzoate methyltransferase / 3-demethylubiquinol 3-O-methyltransferase: 139962654.

De novo pyrimidine biosynthesis, glutamine (+ PRPP) => UMP (module M00051, partly present):
1) L-Glutamine => Carbamoyl phosphate. 2 ATP + L-Glutamine + HCO3- + H2O <=> 2 ADP + Orthophosphate + L-Glutamate + Carbamoyl phosphate (R00575, EC 6.3.5.5). Catalysed by carbamoyl-phosphate synthase / aspartate carbamoyltransferase / dihydroorotase: 139973207.
2) Carbamoyl phosphate => N-Carbamoyl-L-aspartate. Carbamoyl phosphate + L-Aspartate <=> Orthophosphate + N-Carbamoyl-L-aspartate (R01397, EC 2.1.3.2). Catalysed by carbamoyl-phosphate synthase / aspartate carbamoyltransferase / dihydroorotase: 139973207.
3) N-Carbamoyl-L-aspartate => (S)-Dihydroorotate. (S)-Dihydroorotate + H2O <=> N-Carbamoyl-L-aspartate (R01993, EC 3.5.2.3). Catalysed by carbamoyl-phosphate synthase / aspartate carbamoyltransferase / dihydroorotase: 139973207.
4) (S)-Dihydroorotate => Orotate. (S)-Dihydroorotate + Quinone <=> Orotate + Hydroquinone (R01868, EC 1.3.5.2). Catalysed by dihydroorotate dehydrogenase: 139962128.
5) Orotate + 5-Phospho-alpha-D-ribose 1-diphosphate => Orotidine 5'-phosphate. Orotidine 5'-phosphate + Diphosphate <=> Orotate + 5-Phospho-alpha-D-ribose 1-diphosphate (R01870, EC 2.4.2.10). Catalysed by uridine monophosphate synthetase: 139969805.
6) Orotidine 5'-phosphate => UMP. Orotidine 5'-phosphate <=> UMP + CO2 (R00965, EC 4.1.1.23). Catalysed by uridine monophosphate synthetase: 139969805.

Heme biosynthesis, bacteria, glutamyl-tRNA => coproporphyrin III => heme (module M00926, partly present):
1) L-Glutamyl-tRNA(Glu) => (S)-4-Amino-5-oxopentanoate. Reaction R04109.
2) (S)-4-Amino-5-oxopentanoate => 5-Aminolevulinate. Reaction R02272.
3) 5-Aminolevulinate => Porphobilinogen. Reaction R00036 (139964360), as in step 2 of module M00868.
4) Porphobilinogen => Hydroxymethylbilane. Reaction R00084 (139978016), as in step 3 of module M00868.
5) Hydroxymethylbilane => Uroporphyrinogen III. Reaction R03165 (139962136), as in step 4 of module M00868.
6) Uroporphyrinogen III => Coproporphyrinogen III. Reaction R03197 (139979638), as in step 5 of module M00868.
7) Coproporphyrinogen III => Coproporphyrin III. Coproporphyrinogen III + 3 Oxygen <=> Coproporphyrin III + 3 Hydrogen peroxide (R04178, EC 1.3.3.15). Catalysed by protoporphyrinogen/coproporphyrinogen III oxidase: 139976915.
8) Coproporphyrin III => Fe-coproporphyrin III. Fe-coproporphyrin III + 2 H+ <=> Coproporphyrin III + Fe2+ (R11329, EC 4.99.1.9). Catalysed by protoporphyrin/coproporphyrin ferrochelatase: 139966654.
9) Fe-coproporphyrin III => Heme. Reaction R11522.

NAD biosynthesis, aspartate => quinolinate => NAD (module M00115, partly present):
1) L-Aspartate => Iminoaspartate. L-Aspartate + NAD+ <=> Iminoaspartate + NADH + H+ (R07410, EC 1.4.1.21). Catalysed by aspartate dehydrogenase: 139980982. Alternatively: L-Aspartate + NADP+ <=> Iminoaspartate + NADPH + H+ (R07407, EC 1.4.1.21). Catalysed by aspartate dehydrogenase: 139980982.
2) Iminoaspartate => Quinolinate. Reaction R04292.
3) Quinolinate => Nicotinate D-ribonucleotide. Reaction R03348 (139980576), as in step 7 of module M00912.
4) Nicotinate D-ribonucleotide => Deamino-NAD+. Reaction R03005 (139967363), as in step 8 of module M00912.
5) Deamino-NAD+ => NAD+. Reaction R00257 (139965285), as in step 9 of module M00912.

Lipoic acid biosynthesis, plants and bacteria, octanoyl-ACP => dihydrolipoyl-E2/H (module M00881, partly present):
1) Octanoyl-[acp] => [Lipoyl-carrier protein E2]-N6-octanoyl-L-lysine. Octanoyl-[acp] + Lipoyl-carrier protein E2 <=> [Lipoyl-carrier protein E2]-N6-octanoyl-L-lysine + Acyl-carrier protein (R12427, EC 2.3.1.181). Catalysed by lipoyltransferase 1: 139969440.
2) [Lipoyl-carrier protein E2]-N6-octanoyl-L-lysine => Enzyme N6-(dihydrolipoyl)lysine. [Lipoyl-carrier protein E2]-N6-octanoyl-L-lysine + [Fe-S] cluster scaffold protein carrying a [4Fe-4S]2+ cluster + 2 S-Adenosyl-L-methionine + 2 Reduced [2Fe-2S] ferredoxin + 8 H+ <=> Enzyme N6-(dihydrolipoyl)lysine + [Fe-S] cluster scaffold protein + 2 Hydrogen sulfide + 4 Fe2+ + 2 L-Methionine + 2 5'-Deoxyadenosine + 2 Oxidized [2Fe-2S] ferredoxin (R12423, EC 2.8.1.8). Catalysed by lipoyl synthase: 139980342.
3) From the substrate of step 1: Octanoyl-[acp] => [Glycine cleavage system H]-N6-octanoyl-L-lysine. Reaction R12428 (139974634), as in step 1 of module M00883.
4) [Glycine cleavage system H]-N6-octanoyl-L-lysine => Dihydrolipoylprotein. Reaction R12424 (139980342), as in step 2 of module M00883.

Glutathione biosynthesis, glutamate => glutathione (module M00118, partly present):
1) L-Glutamate => gamma-L-Glutamyl-L-cysteine. ATP + L-Glutamate + L-Cysteine <=> ADP + Orthophosphate + gamma-L-Glutamyl-L-cysteine (R00894, EC 6.3.2.2). Catalysed by glutamate---cysteine ligase catalytic subunit: 139976826, 139977989, 139984185.
2) gamma-L-Glutamyl-L-cysteine => Glutathione. ATP + gamma-L-Glutamyl-L-cysteine + Glycine <=> ADP + Orthophosphate + Glutathione (R00497, EC 6.3.2.3). Catalysed by glutathione synthase: 139965364.

Further reactions:
  L-Glutamate => L-Glutamyl-tRNA(Glu). tRNA(Glu) + L-Glutamate + ATP <=> L-Glutamyl-tRNA(Glu) + Diphosphate + AMP (R05578, EC 6.1.1.17). Catalysed by glutamyl-tRNA synthetase: 139974707; bifunctional glutamyl/prolyl-tRNA synthetase: 139971445.
  Malonyl-[acp] methyl ester => 3-Ketoglutaryl-[acp] methyl ester. Malonyl-[acp] methyl ester + Malonyl-[acyl-carrier protein] <=> 3-Ketoglutaryl-[acp] methyl ester + CO2 + Acyl-carrier protein (R10115, EC 2.3.1.179). Catalysed by 3-oxoacyl-[acyl-carrier-protein] synthase II: 139959939, 139960108, 139960854, 139971398, 139975834, 139976464, 139976872, 139980305, 139980686.
  Glutaryl-[acp] methyl ester => 3-Ketopimeloyl-[acp] methyl ester. Glutaryl-[acp] methyl ester + Malonyl-[acyl-carrier protein] <=> 3-Ketopimeloyl-[acp] methyl ester + CO2 + Acyl-carrier protein (R10119, EC 2.3.1.179). Catalysed by 3-oxoacyl-[acyl-carrier-protein] synthase II: 139959939, 139960108, 139960854, 139971398, 139975834, 139976464, 139976872, 139980305, 139980686.
  Riboflavin => FMN. ATP + Riboflavin <=> ADP + FMN (R00549, EC 2.7.1.26). Catalysed by riboflavin kinase: 139967021.
  FMN => FAD. ATP + FMN <=> Diphosphate + FAD (R00161, EC 2.7.7.2). Catalysed by FAD synthetase: 139969416.
  Cob(II)yrinate a,c diamide => Adenosyl cobyrinate a,c diamide. 2 ATP + 2 Cob(II)yrinate a,c diamide + [Reduced NADPH---hemoprotein reductase] <=> 2 Triphosphate + 2 Adenosyl cobyrinate a,c diamide + [Oxidized NADPH---hemoprotein reductase] (R12184, EC 2.5.1.17). Catalysed by cob(I)alamin adenosyltransferase: 139981291.
  D-Fructose 6-phosphate => D-Mannose 6-phosphate. D-Mannose 6-phosphate <=> D-Fructose 6-phosphate (R00772, EC 5.3.1.8). Catalysed by mannose-6-phosphate isomerase: 139974773.
  D-Mannose 6-phosphate <=> D-Mannose 1-phosphate (R01818, EC 5.4.2.8). Catalysed by phosphomannomutase: 139959437.
  D-Mannose 1-phosphate => GDP-mannose. GTP + D-Mannose 1-phosphate <=> Diphosphate + GDP-mannose (R00885, EC 2.7.7.13). Catalysed by mannose-1-phosphate guanylyltransferase: 139961763, 139964871.
  Dihydropteroate => Dihydrofolate. ATP + Dihydropteroate + L-Glutamate <=> ADP + Orthophosphate + Dihydrofolate (R02237, EC 6.3.2.17). Catalysed by folylpolyglutamate synthase: 139963533, 139963671.
  Dihydrofolate <=> Tetrahydrofolate. Tetrahydrofolate + NAD+ <=> Dihydrofolate + NADH + H+ (R00936, EC 1.5.1.3). Catalysed by dihydrofolate reductase: 139966392, 139966509.
  Dihydrofolate <=> Tetrahydrofolate. Tetrahydrofolate + NADP+ <=> Dihydrofolate + NADPH + H+ (R00939, EC 1.5.1.3). Catalysed by dihydrofolate reductase: 139966392, 139966509.
  2-Oxo-3-hydroxy-4-phosphobutanoate <=> O-Phospho-4-hydroxy-L-threonine. O-Phospho-4-hydroxy-L-threonine + 2-Oxoglutarate <=> 2-Oxo-3-hydroxy-4-phosphobutanoate + L-Glutamate (R05085, EC 2.6.1.52). Catalysed by phosphoserine aminotransferase: 139966612.
  Pyridoxine phosphate => Pyridoxal phosphate. Pyridoxine phosphate + Oxygen <=> Hydrogen peroxide + Pyridoxal phosphate (R00278, EC 1.4.3.5). Catalysed by pyridoxamine 5'-phosphate oxidase: 139958429.
  Thiamin monophosphate => Thiamine. Thiamin monophosphate + H2O <=> Thiamine + Orthophosphate (R02135, EC 3.1.3.1). Catalysed by alkaline phosphatase: 139965822, 139975886, 139975893, 139975981, 139976087.
  Thiamine => Thiamin diphosphate. ATP + Thiamine <=> AMP + Thiamin diphosphate (R00619, EC 2.7.6.2). Catalysed by thiamine pyrophosphokinase: 139966328, 139979755.
  L-Valine <=> 3-Methyl-2-oxobutanoic acid. L-Valine + 2-Oxoglutarate <=> 3-Methyl-2-oxobutanoic acid + L-Glutamate (R01214, EC 2.6.1.42). Catalysed by branched-chain amino acid aminotransferase: 139969353, 139969374, 139969524.
  3-Aminopropanal => beta-Alanine. 3-Aminopropanal + NAD+ + H2O <=> beta-Alanine + NADH + H+ (R00904, EC 1.2.1.3). Catalysed by aldehyde dehydrogenase (NAD+): 139960405, 139960406, 139969724, 139982342, 139982429, 139982793.
  7,8-Dihydroneopterin 3'-triphosphate => 7,8-Dihydroneopterin. 7,8-Dihydroneopterin 3'-triphosphate + 3 H2O <=> 7,8-Dihydroneopterin + 3 Orthophosphate (R04620, EC 3.1.3.1). Catalysed by alkaline phosphatase: 139965822, 139975886, 139975893, 139975981, 139976087.
  Phylloquinol => Vitamin K1 epoxide. Gla protein + Vitamin K1 epoxide + H2O <=> Gla protein precursor + Phylloquinol + CO2 + Oxygen (R05144, EC 4.1.1.90). Catalysed by vitamin K-dependent gamma-carboxylase: 139968624.
  Vitamin K1 epoxide => Phylloquinone. Phylloquinone + Oxidized dithiothreitol + H2O <=> Vitamin K1 epoxide + Dithiothreitol (R03511, EC 1.17.4.4). Catalysed by vitamin-K-epoxide reductase (warfarin-sensitive): 139981145.
  Heme => Heme O. Heme + H2O + trans,trans-Farnesyl diphosphate <=> Heme O + Diphosphate (R07411, EC 2.5.1.141). Catalysed by heme o synthase: 139959782.
  Heme O => Heme A. Heme O + H2O + 2 Acceptor <=> Heme A + 2 Reduced acceptor (R07412, EC 1.17.99.9). Catalysed by heme a synthase: 139968117.
  GTP => 7,8-Dihydroneopterin 3'-triphosphate. GTP + H2O <=> 7,8-Dihydroneopterin 3'-triphosphate + Formate (R00424, EC 3.5.4.16). Catalysed by GTP cyclohydrolase IA: 139975514.
  7,8-Dihydroneopterin 3'-triphosphate => 6-Pyruvoyltetrahydropterin. 7,8-Dihydroneopterin 3'-triphosphate <=> 6-Pyruvoyltetrahydropterin + Triphosphate (R04286, EC 4.2.3.12). Catalysed by 6-pyruvoyltetrahydropterin/6-carboxytetrahydropterin synthase: 139978737, 139979119.
  6-Pyruvoyltetrahydropterin => Tetrahydrobiopterin. Tetrahydrobiopterin + 2 NADP+ <=> 6-Pyruvoyltetrahydropterin + 2 NADPH + 2 H+ (R08208, EC 1.1.1.153). Catalysed by sepiapterin reductase: 139967513, 139976830, 139977309, 139977370.
  Menaquinol => 2,3-Epoxymenaquinone. 2,3-Epoxymenaquinone + Gla protein + H2O <=> Menaquinol + Gla protein precursor + CO2 + Oxygen (R09991, EC 4.1.1.90). Catalysed by vitamin K-dependent gamma-carboxylase: 139968624.
  2,3-Epoxymenaquinone => Menaquinone. 2,3-Epoxymenaquinone + Dithiothreitol <=> Menaquinone + Oxidized dithiothreitol + H2O (R09992, EC 1.17.4.4). Catalysed by vitamin-K-epoxide reductase (warfarin-sensitive): 139981145.
  NAD+ => NADP+. ATP + NAD+ <=> ADP + NADP+ (R00104, EC 2.7.1.23). Catalysed by NAD+ kinase: 139976007, 139982706.
  Dihydrofolate <=> Folate. Dihydrofolate + NAD+ <=> Folate + NADH + H+ (R02235, EC 1.5.1.3). Catalysed by dihydrofolate reductase: 139966392, 139966509.
  Folate => Tetrahydrofolate. Tetrahydrofolate + 2 NAD+ <=> Folate + 2 NADH + 2 H+ (R00937, EC 1.5.1.3). Catalysed by dihydrofolate reductase: 139966392, 139966509.
  Tetrahydrofolate <=> THF-L-glutamate. ATP + Tetrahydrofolate + L-Glutamate <=> ADP + Orthophosphate + THF-L-glutamate (R00942, EC 6.3.2.17). Catalysed by folylpolyglutamate synthase: 139963533, 139963671.
  Folate => Tetrahydrofolate. Tetrahydrofolate + 2 NADP+ <=> Folate + 2 NADPH + 2 H+ (R00940, EC 1.5.1.3). Catalysed by dihydrofolate reductase: 139966392, 139966509.
  Dihydrofolate <=> Folate. Dihydrofolate + NADP+ <=> Folate + NADPH + H+ (R02236, EC 1.5.1.3). Catalysed by dihydrofolate reductase: 139966392, 139966509.
  Enzyme N6-(dihydrolipoyl)lysine <=> Enzyme N6-(lipoyl)lysine. Enzyme N6-(dihydrolipoyl)lysine + NAD+ <=> Enzyme N6-(lipoyl)lysine + NADH + H+ (R07618, EC 1.8.1.4). Catalysed by dihydrolipoyl dehydrogenase: 139961941.
  beta-Carotene => Retinal. beta-Carotene + Oxygen <=> 2 Retinal (R00032, EC 1.13.11.63). Catalysed by beta-carotene 15,15'-dioxygenase: 139968831.
  Pyridoxal <=> Pyridoxal phosphate. Pyridoxal phosphate + H2O <=> Pyridoxal + Orthophosphate (R00173, EC 3.1.3.74). Catalysed by pyridoxal phosphate phosphatase PHOSPHO2: 139958557.
  Pyridoxal <=> Pyridoxal phosphate. ATP + Pyridoxal <=> ADP + Pyridoxal phosphate (R00174, EC 2.7.1.35). Catalysed by pyridoxine kinase: 139962582.
  L-Methionine => S-Adenosyl-L-methionine. Orthophosphate + Diphosphate + S-Adenosyl-L-methionine <=> ATP + L-Methionine + H2O (R00177, EC 2.5.1.6). Catalysed by S-adenosylmethionine synthetase: 139968716, 139980322.
  Nicotinate => Nicotinate D-ribonucleotide. Nicotinate D-ribonucleotide + Diphosphate + ADP + Orthophosphate <=> Nicotinate + 5-Phospho-alpha-D-ribose 1-diphosphate + ATP + H2O + H+ (R01724, EC 6.3.4.21). Catalysed by nicotinate phosphoribosyltransferase: 139984128.
  Cob(I)alamin => Cobamide coenzyme. ATP + Cob(I)alamin <=> Triphosphate + Cobamide coenzyme (R01492, EC 2.5.1.17). Catalysed by cob(I)alamin adenosyltransferase: 139981291.
  Pyridoxine <=> Pyridoxine phosphate. ATP + Pyridoxine <=> ADP + Pyridoxine phosphate (R01909, EC 2.7.1.35). Catalysed by pyridoxine kinase: 139962582.
  Pyridoxine <=> Pyridoxine phosphate. Pyridoxine + Orthophosphate <=> Pyridoxine phosphate + H2O (R01911, EC 3.1.3.74). Catalysed by pyridoxal phosphate phosphatase PHOSPHO2: 139958557.
  Retinol <=> Retinal. Retinol + NAD+ <=> Retinal + NADH + H+ (R02124, EC 1.1.1.105). Catalysed by all-trans-retinol dehydrogenase (NAD+): 139978757, 139978891, 139984034, 139984111, 139984150, 139984151, 139984353.
  3-(4-Hydroxyphenyl)pyruvate => Homogentisate. 3-(4-Hydroxyphenyl)pyruvate + Oxygen <=> Homogentisate + CO2 (R02521, EC 1.13.11.27). Catalysed by 4-hydroxyphenylpyruvate dioxygenase: 139980618.
  L-Cysteine => [Enzyme]-S-sulfanylcysteine. [Enzyme]-cysteine + L-Cysteine <=> [Enzyme]-S-sulfanylcysteine + L-Alanine (R07460, EC 2.8.1.7). Catalysed by cysteine desulfurase: 139958713.
  Retinol <=> Retinal. Retinol + NADP+ <=> Retinal + NADPH + H+ (R08379, EC 1.1.1.300). Catalysed by retinol dehydrogenase 12: 139966322, 139966349, 139970801, 139971787, 139980579, 139981046, 139981269, 139981270, 139981684; retinol dehydrogenase 13: 139970448.
  7,8-Dihydrobiopterin => Tetrahydrobiopterin. Tetrahydrobiopterin + NADP+ <=> 7,8-Dihydrobiopterin + NADPH + H+ (R11765, EC 1.5.1.3). Catalysed by dihydrofolate reductase: 139966392, 139966509.
  THF-polyglutamate <=> THF-polyglutamate. ATP + THF-polyglutamate(n) + L-Glutamate <=> ADP + Orthophosphate + THF-polyglutamate(n+1) (R04241, EC 6.3.2.17). Catalysed by folylpolyglutamate synthase: 139963533, 139963671.
  THF-polyglutamate => Tetrahydrofolate. THF-polyglutamate + (n-1) H2O <=> Tetrahydrofolate + (n-1) L-Glutamate (R04242, EC 3.4.19.9). Catalysed by gamma-glutamyl hydrolase: 139959509, 139959653, 139969413, 139969415.

Modules complete in this genome:
  Ascorbate biosynthesis, animals, glucose-1P => ascorbate (M00129)
  Adenine ribonucleotide biosynthesis, IMP => ADP,ATP (M00049)
  Pyrimidine ribonucleotide biosynthesis, UMP => UDP/UTP,CDP/CTP (M00052)
  C1-unit interconversion, eukaryotes (M00141)
  Coenzyme A biosynthesis, pantothenate => CoA (M00120)
  Heme biosynthesis, animals and fungi, glycine => heme (M00868)
  Tetrahydrobiopterin biosynthesis, GTP => BH4 (M00842)
  Lipoic acid biosynthesis, eukaryotes, octanoyl-ACP => dihydrolipoyl-H (M00882)
  Lipoic acid biosynthesis, animals and bacteria, octanoyl-ACP => dihydrolipoyl-H => dihydrolipoyl-E2 (M00883)
  Molybdenum cofactor biosynthesis, GTP => molybdenum cofactor (M00880)
